Transport in Pseudomonas aeruginosa PAO1 (part 1 of 3)
Subsystem of Model Exported from COBRA Toolbox (medeirosfilho1/Integration-paeruginosa), a genome-scale metabolic model of Pseudomonas aeruginosa PAO1. It holds 403 reactions and 272 genes.
The model file names no subsystems; reactions are grouped by the subsystem or pathway that their identifiers have in BiGG, VMH, KEGG or MetaCyc, so a group may be only a fragment of its pathway.

1. 3ABUTabc
   ATP C10H12N5O13P3 [cytoplasm] + H2O [cytoplasm] + 4-Aminobutanoate [extracellular] => 4-Aminobutanoate [cytoplasm] + ADP C10H12N5O10P2 [cytoplasm] + H+ [cytoplasm] + Phosphate [cytoplasm]
   Genes: braG [PA1070] and braF [PA1071] and braE [PA1072] and braD [PA1073] and braC [PA1074]

2. ABTNabc
   ATP C10H12N5O13P3 [cytoplasm] + H2O [cytoplasm] + abtn [extracellular] => abtn [cytoplasm] + ADP C10H12N5O10P2 [cytoplasm] + H+ [cytoplasm] + Phosphate [cytoplasm]
   Genes: PA2912

3. ALGE
   algna [cytoplasm] => algna [extracellular]
   Genes: algE [PA3544]

4. ASCt2_234
   ascb [extracellular] + H+ [extracellular] => ascb [cytoplasm] + H+ [cytoplasm]
   Genes: PA0166

5. ASCt2_235
   ascb [extracellular] + H+ [extracellular] => ascb [cytoplasm] + H+ [cytoplasm]
   Genes: PA0352

6. ASCt2_236
   ascb [extracellular] + H+ [extracellular] => ascb [cytoplasm] + H+ [cytoplasm]
   Genes: codB [PA0438]

7. ASCt2_237
   ascb [extracellular] + H+ [extracellular] => ascb [cytoplasm] + H+ [cytoplasm]
   Genes: PA0443

8. ASCt2_238
   ascb [extracellular] + H+ [extracellular] => ascb [cytoplasm] + H+ [cytoplasm]
   Genes: PA0476

9. ASCt2_239
   ascb [extracellular] + H+ [extracellular] => ascb [cytoplasm] + H+ [cytoplasm]
   Genes: PA1419

10. ASCt2_240
   ascb [extracellular] + H+ [extracellular] => ascb [cytoplasm] + H+ [cytoplasm]
   Genes: PA1507

11. ASCt2_241
   ascb [extracellular] + H+ [extracellular] => ascb [cytoplasm] + H+ [cytoplasm]
   Genes: PA2073

12. ASCt2_242
   ascb [extracellular] + H+ [extracellular] => ascb [cytoplasm] + H+ [cytoplasm]
   Genes: PA2938

13. ASCt2_243
   ascb [extracellular] + H+ [extracellular] => ascb [cytoplasm] + H+ [cytoplasm]
   Genes: uraA [PA4647]

14. ASCt2_244
   ascb [extracellular] + H+ [extracellular] => ascb [cytoplasm] + H+ [cytoplasm]
   Genes: PA5099

15. ASPabc_261
   ATP C10H12N5O13P3 [cytoplasm] + H2O [cytoplasm] + L-Aspartate [extracellular] => ADP C10H12N5O10P2 [cytoplasm] + L-Aspartate [cytoplasm] + H+ [cytoplasm] + Phosphate [cytoplasm]
   Genes: PA4192 and PA4194 and PA4195

16. ASPabc_262
   ATP C10H12N5O13P3 [cytoplasm] + H2O [cytoplasm] + L-Aspartate [extracellular] => ADP C10H12N5O10P2 [cytoplasm] + L-Aspartate [cytoplasm] + H+ [cytoplasm] + Phosphate [cytoplasm]
   Genes: PA1256 and PA1257 and PA1258 and PA1260

17. ASPabc_263
   ATP C10H12N5O13P3 [cytoplasm] + H2O [cytoplasm] + L-Aspartate [extracellular] => ADP C10H12N5O10P2 [cytoplasm] + L-Aspartate [cytoplasm] + H+ [cytoplasm] + Phosphate [cytoplasm]
   Genes: PA1339 and PA1340 and PA1341 and PA1342

18. ATPS4r_f_267
   ADP C10H12N5O10P2 [cytoplasm] + Phosphate [cytoplasm] + 4 H+ [extracellular] => ATP C10H12N5O13P3 [cytoplasm] + 3 H+ [cytoplasm] + H2O [cytoplasm]
   Genes: fliI [PA1104]

19. ATPS4r_f_268
   ADP C10H12N5O10P2 [cytoplasm] + Phosphate [cytoplasm] + 4 H+ [extracellular] => ATP C10H12N5O13P3 [cytoplasm] + 3 H+ [cytoplasm] + H2O [cytoplasm]
   Genes: PA1697

20. ATPS4r_f_269
   ADP C10H12N5O10P2 [cytoplasm] + Phosphate [cytoplasm] + 4 H+ [extracellular] => ATP C10H12N5O13P3 [cytoplasm] + 3 H+ [cytoplasm] + H2O [cytoplasm]
   Genes: atpC [PA5553] and atpD [PA5554] and atpG [PA5555] and atpA [PA5556] and atpH [PA5557] and atpF [PA5558] and atpE [PA5559] and atpB [PA5560] and atpI [PA5561]

21. ATPS4r_b_270
   ATP C10H12N5O13P3 [cytoplasm] + 3 H+ [cytoplasm] + H2O [cytoplasm] => ADP C10H12N5O10P2 [cytoplasm] + Phosphate [cytoplasm] + 4 H+ [extracellular]
   Genes: fliI [PA1104]

22. ATPS4r_b_271
   ATP C10H12N5O13P3 [cytoplasm] + 3 H+ [cytoplasm] + H2O [cytoplasm] => ADP C10H12N5O10P2 [cytoplasm] + Phosphate [cytoplasm] + 4 H+ [extracellular]
   Genes: PA1697

23. ATPS4r_b_272
   ATP C10H12N5O13P3 [cytoplasm] + 3 H+ [cytoplasm] + H2O [cytoplasm] => ADP C10H12N5O10P2 [cytoplasm] + Phosphate [cytoplasm] + 4 H+ [extracellular]
   Genes: atpC [PA5553] and atpD [PA5554] and atpG [PA5555] and atpA [PA5556] and atpH [PA5557] and atpF [PA5558] and atpE [PA5559] and atpB [PA5560] and atpI [PA5561]

24. BUTSabc_299
   ATP C10H12N5O13P3 [cytoplasm] + H2O [cytoplasm] + Butanesulfonate C4H9O3S [extracellular] => ADP C10H12N5O10P2 [cytoplasm] + Butanesulfonate C4H9O3S [cytoplasm] + H+ [cytoplasm] + Phosphate [cytoplasm]
   Genes: PA2294 and PA2295

25. BUTSabc_300
   ATP C10H12N5O13P3 [cytoplasm] + H2O [cytoplasm] + Butanesulfonate C4H9O3S [extracellular] => ADP C10H12N5O10P2 [cytoplasm] + Butanesulfonate C4H9O3S [cytoplasm] + H+ [cytoplasm] + Phosphate [cytoplasm]
   Genes: PA2307 and PA2308

26. BUTSabc_301
   ATP C10H12N5O13P3 [cytoplasm] + H2O [cytoplasm] + Butanesulfonate C4H9O3S [extracellular] => ADP C10H12N5O10P2 [cytoplasm] + Butanesulfonate C4H9O3S [cytoplasm] + H+ [cytoplasm] + Phosphate [cytoplasm]
   Genes: PA3442 and PA3443

27. CD2t
   Cadmium [cytoplasm] + H+ [extracellular] => H+ [cytoplasm] + Cadmium [extracellular]
   Genes: czcA [PA2520] and czcB [PA2521] and czcC [PA2522]

28. CHLabc_322
   ATP C10H12N5O13P3 [cytoplasm] + H2O [cytoplasm] + Choline C5H14NO [extracellular] => ADP C10H12N5O10P2 [cytoplasm] + Choline C5H14NO [cytoplasm] + H+ [cytoplasm] + Phosphate [cytoplasm]
   Genes: PA3889 and PA3890 and PA3891

29. CHLabc_323
   ATP C10H12N5O13P3 [cytoplasm] + H2O [cytoplasm] + Choline C5H14NO [extracellular] => ADP C10H12N5O10P2 [cytoplasm] + Choline C5H14NO [cytoplasm] + H+ [cytoplasm] + Phosphate [cytoplasm]
   Genes: PA3889 and PA3890 and PA5376

30. CHLabc_324
   ATP C10H12N5O13P3 [cytoplasm] + H2O [cytoplasm] + Choline C5H14NO [extracellular] => ADP C10H12N5O10P2 [cytoplasm] + Choline C5H14NO [cytoplasm] + H+ [cytoplasm] + Phosphate [cytoplasm]
   Genes: PA3889 and PA3891 and PA5377

31. CHLabc_325
   ATP C10H12N5O13P3 [cytoplasm] + H2O [cytoplasm] + Choline C5H14NO [extracellular] => ADP C10H12N5O10P2 [cytoplasm] + Choline C5H14NO [cytoplasm] + H+ [cytoplasm] + Phosphate [cytoplasm]
   Genes: PA3889 and PA5376 and PA5377

32. CHLabc_326
   ATP C10H12N5O13P3 [cytoplasm] + H2O [cytoplasm] + Choline C5H14NO [extracellular] => ADP C10H12N5O10P2 [cytoplasm] + Choline C5H14NO [cytoplasm] + H+ [cytoplasm] + Phosphate [cytoplasm]
   Genes: PA3890 and PA3891 and PA5378

33. CHLabc_327
   ATP C10H12N5O13P3 [cytoplasm] + H2O [cytoplasm] + Choline C5H14NO [extracellular] => ADP C10H12N5O10P2 [cytoplasm] + Choline C5H14NO [cytoplasm] + H+ [cytoplasm] + Phosphate [cytoplasm]
   Genes: PA3890 and PA5376 and PA5378

34. CHLabc_328
   ATP C10H12N5O13P3 [cytoplasm] + H2O [cytoplasm] + Choline C5H14NO [extracellular] => ADP C10H12N5O10P2 [cytoplasm] + Choline C5H14NO [cytoplasm] + H+ [cytoplasm] + Phosphate [cytoplasm]
   Genes: PA3891 and PA5377 and PA5378

35. CHLabc_329
   ATP C10H12N5O13P3 [cytoplasm] + H2O [cytoplasm] + Choline C5H14NO [extracellular] => ADP C10H12N5O10P2 [cytoplasm] + Choline C5H14NO [cytoplasm] + H+ [cytoplasm] + Phosphate [cytoplasm]
   Genes: PA5376 and PA5377 and PA5378

36. CHLabc_330
   ATP C10H12N5O13P3 [cytoplasm] + H2O [cytoplasm] + Choline C5H14NO [extracellular] => ADP C10H12N5O10P2 [cytoplasm] + Choline C5H14NO [cytoplasm] + H+ [cytoplasm] + Phosphate [cytoplasm]
   Genes: PA3888 and PA3889 and PA3890 and PA3891

37. CHLt2_331
   Choline C5H14NO [extracellular] + H+ [extracellular] => Choline C5H14NO [cytoplasm] + H+ [cytoplasm]
   Genes: PA3933

38. CHLt2_332
   Choline C5H14NO [extracellular] + H+ [extracellular] => Choline C5H14NO [cytoplasm] + H+ [cytoplasm]
   Genes: PA5291

39. CHLt2_333
   Choline C5H14NO [extracellular] + H+ [extracellular] => Choline C5H14NO [cytoplasm] + H+ [cytoplasm]
   Genes: betT1 [PA5375]

40. CRNabc_354
   ATP C10H12N5O13P3 [cytoplasm] + H2O [cytoplasm] + L-Carnitine [extracellular] => ADP C10H12N5O10P2 [cytoplasm] + L-Carnitine [cytoplasm] + H+ [cytoplasm] + Phosphate [cytoplasm]
   Genes: PA3889 and PA3890 and PA3891

41. CRNabc_355
   ATP C10H12N5O13P3 [cytoplasm] + H2O [cytoplasm] + L-Carnitine [extracellular] => ADP C10H12N5O10P2 [cytoplasm] + L-Carnitine [cytoplasm] + H+ [cytoplasm] + Phosphate [cytoplasm]
   Genes: PA3889 and PA3890 and PA5376

42. CRNabc_356
   ATP C10H12N5O13P3 [cytoplasm] + H2O [cytoplasm] + L-Carnitine [extracellular] => ADP C10H12N5O10P2 [cytoplasm] + L-Carnitine [cytoplasm] + H+ [cytoplasm] + Phosphate [cytoplasm]
   Genes: PA3889 and PA3891 and PA5377

43. CRNabc_357
   ATP C10H12N5O13P3 [cytoplasm] + H2O [cytoplasm] + L-Carnitine [extracellular] => ADP C10H12N5O10P2 [cytoplasm] + L-Carnitine [cytoplasm] + H+ [cytoplasm] + Phosphate [cytoplasm]
   Genes: PA3889 and PA5376 and PA5377

44. CRNabc_358
   ATP C10H12N5O13P3 [cytoplasm] + H2O [cytoplasm] + L-Carnitine [extracellular] => ADP C10H12N5O10P2 [cytoplasm] + L-Carnitine [cytoplasm] + H+ [cytoplasm] + Phosphate [cytoplasm]
   Genes: PA3890 and PA3891 and PA5378

45. CRNabc_359
   ATP C10H12N5O13P3 [cytoplasm] + H2O [cytoplasm] + L-Carnitine [extracellular] => ADP C10H12N5O10P2 [cytoplasm] + L-Carnitine [cytoplasm] + H+ [cytoplasm] + Phosphate [cytoplasm]
   Genes: PA3890 and PA5376 and PA5378

46. CRNabc_360
   ATP C10H12N5O13P3 [cytoplasm] + H2O [cytoplasm] + L-Carnitine [extracellular] => ADP C10H12N5O10P2 [cytoplasm] + L-Carnitine [cytoplasm] + H+ [cytoplasm] + Phosphate [cytoplasm]
   Genes: PA3891 and PA5377 and PA5378

47. CRNabc_361
   ATP C10H12N5O13P3 [cytoplasm] + H2O [cytoplasm] + L-Carnitine [extracellular] => ADP C10H12N5O10P2 [cytoplasm] + L-Carnitine [cytoplasm] + H+ [cytoplasm] + Phosphate [cytoplasm]
   Genes: PA5376 and PA5377 and PA5378

48. CRNabc_362
   ATP C10H12N5O13P3 [cytoplasm] + H2O [cytoplasm] + L-Carnitine [extracellular] => ADP C10H12N5O10P2 [cytoplasm] + L-Carnitine [cytoplasm] + H+ [cytoplasm] + Phosphate [cytoplasm]
   Genes: PA3888 and PA3889 and PA3890 and PA3891

49. CSNt2_366
   Cytosine [extracellular] + H+ [extracellular] => Cytosine [cytoplasm] + H+ [cytoplasm]
   Genes: codB [PA0438]

50. CSNt2_367
   Cytosine [extracellular] + H+ [extracellular] => Cytosine [cytoplasm] + H+ [cytoplasm]
   Genes: PA0443

51. CSNt2_368
   Cytosine [extracellular] + H+ [extracellular] => Cytosine [cytoplasm] + H+ [cytoplasm]
   Genes: PA0476

52. CSNt2_369
   Cytosine [extracellular] + H+ [extracellular] => Cytosine [cytoplasm] + H+ [cytoplasm]
   Genes: PA1419

53. CSNt2_370
   Cytosine [extracellular] + H+ [extracellular] => Cytosine [cytoplasm] + H+ [cytoplasm]
   Genes: PA2073

54. CSNt2_371
   Cytosine [extracellular] + H+ [extracellular] => Cytosine [cytoplasm] + H+ [cytoplasm]
   Genes: PA5099

55. L cystine transport via ABC system
   ATP C10H12N5O13P3 [cytoplasm] + H2O [cytoplasm] + L-Cystathionine [extracellular] => ADP C10H12N5O10P2 [cytoplasm] + L-Cystathionine [cytoplasm] + H+ [cytoplasm] + Phosphate [cytoplasm]
   Genes: PA0313 and PA0314

56. L-cysteine transport via ABC system, EC 3.6.3.21
   ATP C10H12N5O13P3 [cytoplasm] + H2O [cytoplasm] + L-Cysteine [extracellular] => ADP C10H12N5O10P2 [cytoplasm] + L-Cysteine [cytoplasm] + H+ [cytoplasm] + Phosphate [cytoplasm]
   Genes: PA0313 and PA0314

57. Copper export via ATPase, EC 3.6.3, 3.6.3.4
   ATP C10H12N5O13P3 [cytoplasm] + Copper [cytoplasm] + H2O [cytoplasm] => ADP C10H12N5O10P2 [cytoplasm] + H+ [cytoplasm] + Phosphate [cytoplasm] + Copper [extracellular]
   Genes: PA3920

58. ETHSabc_494
   ATP C10H12N5O13P3 [cytoplasm] + H2O [cytoplasm] + Ethanesulfonate C2H5O3S [extracellular] => ADP C10H12N5O10P2 [cytoplasm] + Ethanesulfonate C2H5O3S [cytoplasm] + H+ [cytoplasm] + Phosphate [cytoplasm]
   Genes: PA2294 and PA2295

59. ETHSabc_495
   ATP C10H12N5O13P3 [cytoplasm] + H2O [cytoplasm] + Ethanesulfonate C2H5O3S [extracellular] => ADP C10H12N5O10P2 [cytoplasm] + Ethanesulfonate C2H5O3S [cytoplasm] + H+ [cytoplasm] + Phosphate [cytoplasm]
   Genes: PA2307 and PA2308

60. ETHSabc_496
   ATP C10H12N5O13P3 [cytoplasm] + H2O [cytoplasm] + Ethanesulfonate C2H5O3S [extracellular] => ADP C10H12N5O10P2 [cytoplasm] + Ethanesulfonate C2H5O3S [cytoplasm] + H+ [cytoplasm] + Phosphate [cytoplasm]
   Genes: PA3442 and PA3443

61. FE2abc_522
   ATP C10H12N5O13P3 [cytoplasm] + H2O [cytoplasm] + Fe2+ [extracellular] => ADP C10H12N5O10P2 [cytoplasm] + Fe2+ [cytoplasm] + H+ [cytoplasm] + Phosphate [cytoplasm]
   Genes: hitA [PA4687] and hitB [PA4688]

62. FE2abc_523
   ATP C10H12N5O13P3 [cytoplasm] + H2O [cytoplasm] + Fe2+ [extracellular] => ADP C10H12N5O10P2 [cytoplasm] + Fe2+ [cytoplasm] + H+ [cytoplasm] + Phosphate [cytoplasm]
   Genes: PA3538 and PA5216 and PA5217

63. FEETERabc
   ATP C10H12N5O13P3 [cytoplasm] + H2O [cytoplasm] + Fe-enterobactin [extracellular] => ADP C10H12N5O10P2 [cytoplasm] + Fe-enterobactin [cytoplasm] + H+ [cytoplasm] + Phosphate [cytoplasm]
   Genes: PA4156 and fepC [PA4158] and fepB [PA4159] and fepD [PA4160] and fepG [PA4161]

64. Ferrichrome transport via ABC system
   ATP C10H12N5O13P3 [cytoplasm] + H2O [cytoplasm] + Ferrichrome C24H38FeN9O11 [extracellular] => ADP C10H12N5O10P2 [cytoplasm] + Ferrichrome C24H38FeN9O11 [cytoplasm] + H+ [cytoplasm] + Phosphate [cytoplasm]
   Genes: PA2912

65. FMETabc
   ATP C10H12N5O13P3 [cytoplasm] + H2O [cytoplasm] + N Formyl L methionine C6H10NO3S [extracellular] => ADP C10H12N5O10P2 [cytoplasm] + N Formyl L methionine C6H10NO3S [cytoplasm] + H+ [cytoplasm] + Phosphate [cytoplasm]
   Genes: PA5504

66. D-fructose transport via PEP:Pyr PTS
   Phosphoenolpyruvate [cytoplasm] + D-Fructose [extracellular] => D-Fructose 1-phosphate [cytoplasm] + Pyruvate [cytoplasm]
   Genes: fruA [PA3560] and fruI [PA3562]

67. G1Dy2
   Nicotinamide adenine dinucleotide phosphate [cytoplasm] + D-Glucose [extracellular] => H+ [cytoplasm] + Nicotinamide adenine dinucleotide phosphate - reduced [cytoplasm] + D Glucono 1 5 lactone C6H10O6 [extracellular]
   Genes: gcd [PA2290]

68. GLCLCT_f_616
   H2O [cytoplasm] + D Glucono 1 5 lactone C6H10O6 [extracellular] => H+ [cytoplasm] + D Gluconate C6H11O7 [extracellular]
   Genes: PA1293

69. 2DGLCNRy2i
   Nicotinamide adenine dinucleotide phosphate [cytoplasm] + D Gluconate C6H11O7 [extracellular] => H+ [cytoplasm] + Nicotinamide adenine dinucleotide phosphate - reduced [cytoplasm] + 2-Dehydro-D-gluconate [extracellular]
   Genes: PA2264 and PA2265

70. 2DHGLCNti
   2-Dehydro-D-gluconate [extracellular] => 2-Dehydro-D-gluconate [cytoplasm]
   Genes: PA2262

71. GLCLCT_b_618
   H+ [cytoplasm] + D Gluconate C6H11O7 [extracellular] => H2O [cytoplasm] + D Glucono 1 5 lactone C6H10O6 [extracellular]
   Genes: PA1293

72. GLCLCT_f_617
   H2O [cytoplasm] + D Glucono 1 5 lactone C6H10O6 [extracellular] => H+ [cytoplasm] + D Gluconate C6H11O7 [extracellular]
   Genes: PA1740

73. GLCLCT_b_619
   H+ [cytoplasm] + D Gluconate C6H11O7 [extracellular] => H2O [cytoplasm] + D Glucono 1 5 lactone C6H10O6 [extracellular]
   Genes: PA1740

74. D gluconate transport via proton symport
   D Gluconate C6H11O7 [extracellular] + H+ [extracellular] => D Gluconate C6H11O7 [cytoplasm] + H+ [cytoplasm]
   Genes: PA2322

75. GBBTNabc_587
   ATP C10H12N5O13P3 [cytoplasm] + H2O [cytoplasm] + Gamma-butyrobetaine [extracellular] => ADP C10H12N5O10P2 [cytoplasm] + Gamma-butyrobetaine [cytoplasm] + H+ [cytoplasm] + Phosphate [cytoplasm]
   Genes: PA3889 and PA3890 and PA3891

76. GBBTNabc_588
   ATP C10H12N5O13P3 [cytoplasm] + H2O [cytoplasm] + Gamma-butyrobetaine [extracellular] => ADP C10H12N5O10P2 [cytoplasm] + Gamma-butyrobetaine [cytoplasm] + H+ [cytoplasm] + Phosphate [cytoplasm]
   Genes: PA3889 and PA3890 and PA5376

77. GBBTNabc_589
   ATP C10H12N5O13P3 [cytoplasm] + H2O [cytoplasm] + Gamma-butyrobetaine [extracellular] => ADP C10H12N5O10P2 [cytoplasm] + Gamma-butyrobetaine [cytoplasm] + H+ [cytoplasm] + Phosphate [cytoplasm]
   Genes: PA3889 and PA3891 and PA5377

78. GBBTNabc_590
   ATP C10H12N5O13P3 [cytoplasm] + H2O [cytoplasm] + Gamma-butyrobetaine [extracellular] => ADP C10H12N5O10P2 [cytoplasm] + Gamma-butyrobetaine [cytoplasm] + H+ [cytoplasm] + Phosphate [cytoplasm]
   Genes: PA3889 and PA5376 and PA5377

79. GBBTNabc_591
   ATP C10H12N5O13P3 [cytoplasm] + H2O [cytoplasm] + Gamma-butyrobetaine [extracellular] => ADP C10H12N5O10P2 [cytoplasm] + Gamma-butyrobetaine [cytoplasm] + H+ [cytoplasm] + Phosphate [cytoplasm]
   Genes: PA3890 and PA3891 and PA5378

80. GBBTNabc_592
   ATP C10H12N5O13P3 [cytoplasm] + H2O [cytoplasm] + Gamma-butyrobetaine [extracellular] => ADP C10H12N5O10P2 [cytoplasm] + Gamma-butyrobetaine [cytoplasm] + H+ [cytoplasm] + Phosphate [cytoplasm]
   Genes: PA3890 and PA5376 and PA5378

81. GBBTNabc_593
   ATP C10H12N5O13P3 [cytoplasm] + H2O [cytoplasm] + Gamma-butyrobetaine [extracellular] => ADP C10H12N5O10P2 [cytoplasm] + Gamma-butyrobetaine [cytoplasm] + H+ [cytoplasm] + Phosphate [cytoplasm]
   Genes: PA3891 and PA5377 and PA5378

82. GBBTNabc_594
   ATP C10H12N5O13P3 [cytoplasm] + H2O [cytoplasm] + Gamma-butyrobetaine [extracellular] => ADP C10H12N5O10P2 [cytoplasm] + Gamma-butyrobetaine [cytoplasm] + H+ [cytoplasm] + Phosphate [cytoplasm]
   Genes: PA5376 and PA5377 and PA5378

83. GBBTNabc_595
   ATP C10H12N5O13P3 [cytoplasm] + H2O [cytoplasm] + Gamma-butyrobetaine [extracellular] => ADP C10H12N5O10P2 [cytoplasm] + Gamma-butyrobetaine [cytoplasm] + H+ [cytoplasm] + Phosphate [cytoplasm]
   Genes: PA3888 and PA3889 and PA3890 and PA3891

84. GBBTNabc_596
   ATP C10H12N5O13P3 [cytoplasm] + H2O [cytoplasm] + Gamma-butyrobetaine [extracellular] => ADP C10H12N5O10P2 [cytoplasm] + Gamma-butyrobetaine [cytoplasm] + H+ [cytoplasm] + Phosphate [cytoplasm]
   Genes: PA3888 and PA3889 and PA3890 and PA5376

85. GBBTNabc_597
   ATP C10H12N5O13P3 [cytoplasm] + H2O [cytoplasm] + Gamma-butyrobetaine [extracellular] => ADP C10H12N5O10P2 [cytoplasm] + Gamma-butyrobetaine [cytoplasm] + H+ [cytoplasm] + Phosphate [cytoplasm]
   Genes: PA3888 and PA3889 and PA3891 and PA5377

86. GBBTNabc_598
   ATP C10H12N5O13P3 [cytoplasm] + H2O [cytoplasm] + Gamma-butyrobetaine [extracellular] => ADP C10H12N5O10P2 [cytoplasm] + Gamma-butyrobetaine [cytoplasm] + H+ [cytoplasm] + Phosphate [cytoplasm]
   Genes: PA3888 and PA3889 and PA5376 and PA5377

87. GBBTNabc_599
   ATP C10H12N5O13P3 [cytoplasm] + H2O [cytoplasm] + Gamma-butyrobetaine [extracellular] => ADP C10H12N5O10P2 [cytoplasm] + Gamma-butyrobetaine [cytoplasm] + H+ [cytoplasm] + Phosphate [cytoplasm]
   Genes: PA3888 and PA3890 and PA3891 and PA5378

88. GBBTNabc_600
   ATP C10H12N5O13P3 [cytoplasm] + H2O [cytoplasm] + Gamma-butyrobetaine [extracellular] => ADP C10H12N5O10P2 [cytoplasm] + Gamma-butyrobetaine [cytoplasm] + H+ [cytoplasm] + Phosphate [cytoplasm]
   Genes: PA3888 and PA3890 and PA5376 and PA5378

89. GBBTNabc_601
   ATP C10H12N5O13P3 [cytoplasm] + H2O [cytoplasm] + Gamma-butyrobetaine [extracellular] => ADP C10H12N5O10P2 [cytoplasm] + Gamma-butyrobetaine [cytoplasm] + H+ [cytoplasm] + Phosphate [cytoplasm]
   Genes: PA3888 and PA3891 and PA5377 and PA5378

90. GBBTNabc_602
   ATP C10H12N5O13P3 [cytoplasm] + H2O [cytoplasm] + Gamma-butyrobetaine [extracellular] => ADP C10H12N5O10P2 [cytoplasm] + Gamma-butyrobetaine [cytoplasm] + H+ [cytoplasm] + Phosphate [cytoplasm]
   Genes: PA3888 and PA5376 and PA5377 and PA5378

91. D-glucose transport via ABC system, EC 3.6.3.17
   ATP C10H12N5O13P3 [cytoplasm] + H2O [cytoplasm] + D-Glucose [extracellular] => ADP C10H12N5O10P2 [cytoplasm] + D-Glucose [cytoplasm] + H+ [cytoplasm] + Phosphate [cytoplasm]
   Genes: PA3187 and PA3188 and PA3189 and PA3190

92. GLNabc_632
   ATP C10H12N5O13P3 [cytoplasm] + H2O [cytoplasm] + L-Glutamine [extracellular] => ADP C10H12N5O10P2 [cytoplasm] + L-Glutamine [cytoplasm] + H+ [cytoplasm] + Phosphate [cytoplasm]
   Genes: PA1256 and PA5075 and PA5076

93. GLNabc_633
   ATP C10H12N5O13P3 [cytoplasm] + H2O [cytoplasm] + L-Glutamine [extracellular] => ADP C10H12N5O10P2 [cytoplasm] + L-Glutamine [cytoplasm] + H+ [cytoplasm] + Phosphate [cytoplasm]
   Genes: PA5074 and PA5075 and PA5076

94. GLNabc_634
   ATP C10H12N5O13P3 [cytoplasm] + H2O [cytoplasm] + L-Glutamine [extracellular] => ADP C10H12N5O10P2 [cytoplasm] + L-Glutamine [cytoplasm] + H+ [cytoplasm] + Phosphate [cytoplasm]
   Genes: PA1256 and PA1257 and PA1258 and PA1260

95. GLU__Dt2
   D-Glutamate [extracellular] + H+ [extracellular] => D-Glutamate [cytoplasm] + H+ [cytoplasm]
   Genes: gltS [PA3176]

96. GLUabc_650
   ATP C10H12N5O13P3 [cytoplasm] + H2O [cytoplasm] + L-Glutamate [extracellular] => ADP C10H12N5O10P2 [cytoplasm] + L-Glutamate [cytoplasm] + H+ [cytoplasm] + Phosphate [cytoplasm]
   Genes: PA4192 and PA4194 and PA4195

97. GLUabc_651
   ATP C10H12N5O13P3 [cytoplasm] + H2O [cytoplasm] + L-Glutamate [extracellular] => ADP C10H12N5O10P2 [cytoplasm] + L-Glutamate [cytoplasm] + H+ [cytoplasm] + Phosphate [cytoplasm]
   Genes: PA1256 and PA1257 and PA1258 and PA1260

98. GLUabc_652
   ATP C10H12N5O13P3 [cytoplasm] + H2O [cytoplasm] + L-Glutamate [extracellular] => ADP C10H12N5O10P2 [cytoplasm] + L-Glutamate [cytoplasm] + H+ [cytoplasm] + Phosphate [cytoplasm]
   Genes: PA1339 and PA1340 and PA1341 and PA1342

99. GLUt4i
   L-Glutamate [extracellular] + Sodium [extracellular] => L-Glutamate [cytoplasm] + Sodium [cytoplasm]
   Genes: gltS [PA3176]

100. GLYBabc_660
   ATP C10H12N5O13P3 [cytoplasm] + H2O [cytoplasm] + Glycine betaine [extracellular] => ADP C10H12N5O10P2 [cytoplasm] + Glycine betaine [cytoplasm] + H+ [cytoplasm] + Phosphate [cytoplasm]
   Genes: PA0030 and PA5094 and PA5095

101. GLYBabc_661
   ATP C10H12N5O13P3 [cytoplasm] + H2O [cytoplasm] + Glycine betaine [extracellular] => ADP C10H12N5O10P2 [cytoplasm] + Glycine betaine [cytoplasm] + H+ [cytoplasm] + Phosphate [cytoplasm]
   Genes: PA3889 and PA3890 and PA3891

102. GLYBabc_662
   ATP C10H12N5O13P3 [cytoplasm] + H2O [cytoplasm] + Glycine betaine [extracellular] => ADP C10H12N5O10P2 [cytoplasm] + Glycine betaine [cytoplasm] + H+ [cytoplasm] + Phosphate [cytoplasm]
   Genes: PA3889 and PA3890 and PA5376

103. GLYBabc_663
   ATP C10H12N5O13P3 [cytoplasm] + H2O [cytoplasm] + Glycine betaine [extracellular] => ADP C10H12N5O10P2 [cytoplasm] + Glycine betaine [cytoplasm] + H+ [cytoplasm] + Phosphate [cytoplasm]
   Genes: PA3889 and PA3891 and PA5377

104. GLYBabc_664
   ATP C10H12N5O13P3 [cytoplasm] + H2O [cytoplasm] + Glycine betaine [extracellular] => ADP C10H12N5O10P2 [cytoplasm] + Glycine betaine [cytoplasm] + H+ [cytoplasm] + Phosphate [cytoplasm]
   Genes: PA3889 and PA5376 and PA5377

105. GLYBabc_665
   ATP C10H12N5O13P3 [cytoplasm] + H2O [cytoplasm] + Glycine betaine [extracellular] => ADP C10H12N5O10P2 [cytoplasm] + Glycine betaine [cytoplasm] + H+ [cytoplasm] + Phosphate [cytoplasm]
   Genes: PA3890 and PA3891 and PA5378

106. GLYBabc_666
   ATP C10H12N5O13P3 [cytoplasm] + H2O [cytoplasm] + Glycine betaine [extracellular] => ADP C10H12N5O10P2 [cytoplasm] + Glycine betaine [cytoplasm] + H+ [cytoplasm] + Phosphate [cytoplasm]
   Genes: PA3890 and PA5376 and PA5378

107. GLYBabc_667
   ATP C10H12N5O13P3 [cytoplasm] + H2O [cytoplasm] + Glycine betaine [extracellular] => ADP C10H12N5O10P2 [cytoplasm] + Glycine betaine [cytoplasm] + H+ [cytoplasm] + Phosphate [cytoplasm]
   Genes: PA3891 and PA5377 and PA5378

108. GLYBabc_668
   ATP C10H12N5O13P3 [cytoplasm] + H2O [cytoplasm] + Glycine betaine [extracellular] => ADP C10H12N5O10P2 [cytoplasm] + Glycine betaine [cytoplasm] + H+ [cytoplasm] + Phosphate [cytoplasm]
   Genes: PA5376 and PA5377 and PA5378

109. GLYBabc_669
   ATP C10H12N5O13P3 [cytoplasm] + H2O [cytoplasm] + Glycine betaine [extracellular] => ADP C10H12N5O10P2 [cytoplasm] + Glycine betaine [cytoplasm] + H+ [cytoplasm] + Phosphate [cytoplasm]
   Genes: PA3888 and PA3889 and PA3890 and PA3891

110. GLYBabc_670
   ATP C10H12N5O13P3 [cytoplasm] + H2O [cytoplasm] + Glycine betaine [extracellular] => ADP C10H12N5O10P2 [cytoplasm] + Glycine betaine [cytoplasm] + H+ [cytoplasm] + Phosphate [cytoplasm]
   Genes: PA3888 and PA3889 and PA3890 and PA5376

111. GLYBabc_671
   ATP C10H12N5O13P3 [cytoplasm] + H2O [cytoplasm] + Glycine betaine [extracellular] => ADP C10H12N5O10P2 [cytoplasm] + Glycine betaine [cytoplasm] + H+ [cytoplasm] + Phosphate [cytoplasm]
   Genes: PA3888 and PA3889 and PA3891 and PA5377

112. GLYBabc_672
   ATP C10H12N5O13P3 [cytoplasm] + H2O [cytoplasm] + Glycine betaine [extracellular] => ADP C10H12N5O10P2 [cytoplasm] + Glycine betaine [cytoplasm] + H+ [cytoplasm] + Phosphate [cytoplasm]
   Genes: PA3888 and PA3889 and PA5376 and PA5377

113. GLYBabc_673
   ATP C10H12N5O13P3 [cytoplasm] + H2O [cytoplasm] + Glycine betaine [extracellular] => ADP C10H12N5O10P2 [cytoplasm] + Glycine betaine [cytoplasm] + H+ [cytoplasm] + Phosphate [cytoplasm]
   Genes: PA3888 and PA3890 and PA3891 and PA5378

114. GLYBabc_674
   ATP C10H12N5O13P3 [cytoplasm] + H2O [cytoplasm] + Glycine betaine [extracellular] => ADP C10H12N5O10P2 [cytoplasm] + Glycine betaine [cytoplasm] + H+ [cytoplasm] + Phosphate [cytoplasm]
   Genes: PA3888 and PA3890 and PA5376 and PA5378

115. GLYBabc_675
   ATP C10H12N5O13P3 [cytoplasm] + H2O [cytoplasm] + Glycine betaine [extracellular] => ADP C10H12N5O10P2 [cytoplasm] + Glycine betaine [cytoplasm] + H+ [cytoplasm] + Phosphate [cytoplasm]
   Genes: PA3888 and PA3891 and PA5377 and PA5378

116. GLYBabc_676
   ATP C10H12N5O13P3 [cytoplasm] + H2O [cytoplasm] + Glycine betaine [extracellular] => ADP C10H12N5O10P2 [cytoplasm] + Glycine betaine [cytoplasm] + H+ [cytoplasm] + Phosphate [cytoplasm]
   Genes: PA3888 and PA5376 and PA5377 and PA5378

117. Glycerol-3-phosphate : phosphate antiporter
   Phosphate [cytoplasm] + Glycerol 3-phosphate [extracellular] => Glycerol 3-phosphate [cytoplasm] + Phosphate [extracellular]
   Genes: glpT [PA5235]

118. HEXSabc_785
   ATP C10H12N5O13P3 [cytoplasm] + H2O [cytoplasm] + Hexanesulfonate C6H13O3S [extracellular] => ADP C10H12N5O10P2 [cytoplasm] + H+ [cytoplasm] + Hexanesulfonate C6H13O3S [cytoplasm] + Phosphate [cytoplasm]
   Genes: PA2294 and PA2295